Pathway: Nucleotide metabolism - Porphyromonas gingivalis TDC60
KEGG pathway pgt01232
Organism: Porphyromonas gingivalis TDC60 (Prokaryotes > Bacteria > Bacteroidota > Porphyromonas)
Derived from the reference map by orthology, which does not show that the pathway is active here.
Class: Pathway map

[Guanine ribonucleotide biosynthesis, IMP => GDP,GTP (module M00050, partly present)]
Step 1: IMP => Xanthosine 5'-phosphate. IMP + NAD+ + H2O <=> Xanthosine 5'-phosphate + NADH + H+ (R01130, EC 1.1.1.205). Catalysed by IMP dehydrogenase: PGTDC60_1642.
Step 2: Xanthosine 5'-phosphate => GMP. ATP + Xanthosine 5'-phosphate + Ammonia <=> AMP + Diphosphate + GMP (R01230, EC 6.3.5.2). Catalysed by GMP synthase (glutamine-hydrolysing): guaA (PGTDC60_1715). Alternatively: ATP + Xanthosine 5'-phosphate + L-Glutamine + H2O <=> AMP + Diphosphate + GMP + L-Glutamate (R01231, EC 6.3.5.2). Catalysed by GMP synthase (glutamine-hydrolysing): guaA.
Step 3: GMP <=> GDP. ATP + GMP <=> ADP + GDP (R00332, EC 2.7.4.8). Catalysed by guanylate kinase: gmk (PGTDC60_1631).
Step 4: GDP <=> GTP. Reaction R00330. No gene is listed for this step.

[Adenine ribonucleotide biosynthesis, IMP => ADP,ATP (module M00049, partly present)]
Step 1: IMP => N6-(1,2-Dicarboxyethyl)-AMP. GTP + IMP + L-Aspartate <=> GDP + Orthophosphate + N6-(1,2-Dicarboxyethyl)-AMP (R01135, EC 6.3.4.4). Catalysed by adenylosuccinate synthase: purA (PGTDC60_1581).
Step 2: N6-(1,2-Dicarboxyethyl)-AMP => AMP. N6-(1,2-Dicarboxyethyl)-AMP <=> Fumarate + AMP (R01083, EC 4.3.2.2). Catalysed by adenylosuccinate lyase: purB (PGTDC60_1092).
Step 3: AMP <=> ADP. ATP + AMP <=> 2 ADP (R00127, EC 2.7.4.3). Catalysed by adenylate kinase: adk (PGTDC60_1906).
Step 4: ADP <=> ATP. Reaction R00331. No gene is listed for this step.

[Pyrimidine ribonucleotide biosynthesis, UMP => UDP/UTP,CDP/CTP (module M00052, partly present)]
Step 1: UMP <=> UDP. ATP + UMP <=> ADP + UDP (R00158, EC 2.7.4.22). Catalysed by uridylate kinase: pyrH (PGTDC60_0171).
Step 2: UDP <=> UTP. Reaction R00156. No gene is listed for this step.
Step 3: UTP => CTP. ATP + UTP + Ammonia <=> ADP + Orthophosphate + CTP (R00571, EC 6.3.4.2). Catalysed by CTP synthase: pyrG (PGTDC60_1644). Alternatively: ATP + UTP + L-Glutamine + H2O <=> ADP + Orthophosphate + CTP + L-Glutamate (R00573, EC 6.3.4.2). Catalysed by CTP synthase: pyrG.
Step 4: CTP <=> CDP. Reaction R00570. No gene is listed for this step.

[Guanine ribonucleotide degradation, GMP => Urate (module M00959, partly present)]
Step 1: GMP => Guanosine. GMP + H2O <=> Guanosine + Orthophosphate (R01227, EC 3.1.3.5). Catalysed by 5'/3'-nucleotidase: surE (PGTDC60_1260).
Step 2: Guanosine <=> Guanine. Guanosine + Orthophosphate <=> Guanine + alpha-D-Ribose 1-phosphate (R02147, EC 2.4.2.1). Catalysed by purine-nucleoside phosphorylase: PGTDC60_1684.
Step 3: Guanine => Xanthine. Guanine + H2O <=> Xanthine + Ammonia (R01676, EC 3.5.4.3). Catalysed by guanine deaminase: PGTDC60_0572.
Step 4: Xanthine => Urate. Reaction R02103 or R02107. No gene is listed for this step.

[Further reactions]
ADP => dADP. dADP + Thioredoxin disulfide + H2O <=> Thioredoxin + ADP (R02017, EC 1.17.4.1). Catalysed by ribonucleoside-diphosphate reductase alpha chain: nrd (PGTDC60_1086).
GDP => dGDP. dGDP + Thioredoxin disulfide + H2O <=> GDP + Thioredoxin (R02019, EC 1.17.4.1). Catalysed by ribonucleoside-diphosphate reductase alpha chain: nrd.
CDP => dCDP. dCDP + Thioredoxin disulfide + H2O <=> Thioredoxin + CDP (R02024, EC 1.17.4.1). Catalysed by ribonucleoside-diphosphate reductase alpha chain: nrd.
UDP <=> dUDP. dUDP + Thioredoxin disulfide + H2O <=> Thioredoxin + UDP (R02018, EC 1.17.4.1). Catalysed by ribonucleoside-diphosphate reductase alpha chain: nrd.
dUTP => dUMP. dUTP + H2O <=> dUMP + Diphosphate (R02100, EC 3.6.1.23). Catalysed by dUTP diphosphatase: dut (PGTDC60_0875).
dUMP => dTMP. dUMP + 5,10-Methylenetetrahydrofolate <=> Dihydrofolate + dTMP (R02101, EC 2.1.1.45). Catalysed by thymidylate synthase: thyA (PGTDC60_2223).
IMP => Inosine. IMP + H2O <=> Inosine + Orthophosphate (R01126, EC 3.1.3.5). Catalysed by 5'/3'-nucleotidase: surE.
AMP => Adenosine. AMP + H2O <=> Adenosine + Orthophosphate (R00183, EC 3.1.3.5). Catalysed by 5'/3'-nucleotidase: surE.
Inosine <=> Hypoxanthine. Inosine + Orthophosphate <=> Hypoxanthine + alpha-D-Ribose 1-phosphate (R01863, EC 2.4.2.1). Catalysed by purine-nucleoside phosphorylase: PGTDC60_1684.
AMP => Adenine. AMP + H2O <=> Adenine + D-Ribose 5-phosphate (R00182, EC 3.2.2.4). Catalysed by AMP nucleosidase: PGTDC60_0870.
Hypoxanthine => IMP. IMP + Diphosphate <=> Hypoxanthine + 5-Phospho-alpha-D-ribose 1-diphosphate (R01132, EC 2.4.2.8). Catalysed by hypoxanthine phosphoribosyltransferase: hpt (PGTDC60_1907).
dGTP => Deoxyguanosine. dGTP + H2O <=> Deoxyguanosine + Triphosphate (R01856, EC 3.1.5.1). Catalysed by dGTPase: dgt (PGTDC60_0276).
dGMP => Deoxyguanosine. dGMP + H2O <=> Deoxyguanosine + Orthophosphate (R01968, EC 3.1.3.5). Catalysed by 5'/3'-nucleotidase: surE.
Deoxyguanosine <=> Guanine. Deoxyguanosine + Orthophosphate <=> Guanine + 2-Deoxy-D-ribose 1-phosphate (R01969, EC 2.4.2.1). Catalysed by purine-nucleoside phosphorylase: PGTDC60_1684.
Guanine => GMP. GMP + Diphosphate <=> Guanine + 5-Phospho-alpha-D-ribose 1-diphosphate (R01229, EC 2.4.2.22, 2.4.2.8). Catalysed by hypoxanthine phosphoribosyltransferase: hpt; xanthine phosphoribosyltransferase: xpt (PGTDC60_1276).
dGMP <=> dGDP. ATP + dGMP <=> ADP + dGDP (R02090, EC 2.7.4.8). Catalysed by guanylate kinase: gmk.
Uracil => UMP. UMP + Diphosphate <=> Uracil + 5-Phospho-alpha-D-ribose 1-diphosphate (R00966, EC 2.4.2.9). Catalysed by uracil phosphoribosyltransferase: upp (PGTDC60_1869).
UMP => Uridine. UMP + H2O <=> Uridine + Orthophosphate (R00963, EC 3.1.3.5). Catalysed by 5'/3'-nucleotidase: surE.
Uridine => UMP. ATP + Uridine <=> ADP + UMP (R00964, EC 2.7.1.48). Catalysed by uridine kinase: PGTDC60_0557, udk (PGTDC60_1354).
Uridine => UMP. GTP + Uridine <=> GDP + UMP (R00968, EC 2.7.1.48). Catalysed by uridine kinase: PGTDC60_0557, udk.
Uridine <=> Uracil. Uridine + Orthophosphate <=> Uracil + alpha-D-Ribose 1-phosphate (R01876, EC 2.4.2.3). Catalysed by uridine phosphorylase: PGTDC60_2097.
CMP => Cytidine. CMP + H2O <=> Cytidine + Orthophosphate (R00511, EC 3.1.3.5). Catalysed by 5'/3'-nucleotidase: surE.
Cytidine => CMP. ATP + Cytidine <=> ADP + CMP (R00513, EC 2.7.1.48). Catalysed by uridine kinase: PGTDC60_0557, udk.
CMP <=> CDP. ATP + CMP <=> ADP + CDP (R00512, EC 2.7.4.25). Catalysed by CMP/dCMP kinase: cmk (PGTDC60_1729).
Cytidine => CMP. GTP + Cytidine <=> GDP + CMP (R00517, EC 2.7.1.48). Catalysed by uridine kinase: PGTDC60_0557, udk.
Cytidine => Uridine. Cytidine + H2O <=> Uridine + Ammonia (R01878, EC 3.5.4.5). Catalysed by cytidine deaminase: PGTDC60_0027.
dCMP => dUMP. dCMP + H2O <=> dUMP + Ammonia (R01663, EC 3.5.4.12). Catalysed by dCMP deaminase: PGTDC60_0121.
dUMP => Deoxyuridine. dUMP + H2O <=> Deoxyuridine + Orthophosphate (R02102, EC 3.1.3.5). Catalysed by 5'/3'-nucleotidase: surE.
Deoxyuridine => dUMP. ATP + Deoxyuridine <=> ADP + dUMP (R02099, EC 2.7.1.21). Catalysed by thymidine kinase: tmk (PGTDC60_0848).
dCMP => Deoxycytidine. dCMP + H2O <=> Deoxycytidine + Orthophosphate (R01664, EC 3.1.3.5). Catalysed by 5'/3'-nucleotidase: surE.
dCMP <=> dCDP. ATP + dCMP <=> ADP + dCDP (R01665, EC 2.7.4.25). Catalysed by CMP/dCMP kinase: cmk.
Deoxycytidine => Deoxyuridine. Deoxycytidine + H2O <=> Deoxyuridine + Ammonia (R02485, EC 3.5.4.5). Catalysed by cytidine deaminase: PGTDC60_0027.
dTMP => Thymidine. dTMP + H2O <=> Thymidine + Orthophosphate (R01569, EC 3.1.3.5). Catalysed by 5'/3'-nucleotidase: surE.
Thymidine => dTMP. ATP + Thymidine <=> ADP + dTMP (R01567, EC 2.7.1.21). Catalysed by thymidine kinase: tmk.
dTTP => dTMP. dTTP + H2O <=> dTMP + Diphosphate (R11323, EC 3.6.1.-). Catalysed by nucleoside triphosphate pyrophosphatase: maf (PGTDC60_1784).
Adenosine <=> Adenine. Adenosine + Orthophosphate <=> Adenine + alpha-D-Ribose 1-phosphate (R01561, EC 2.4.2.1). Catalysed by purine-nucleoside phosphorylase: PGTDC60_1684.
Xanthine => Xanthosine 5'-phosphate. Xanthosine 5'-phosphate + Diphosphate <=> Xanthine + 5-Phospho-alpha-D-ribose 1-diphosphate (R02142, EC 2.4.2.22, 2.4.2.8). Catalysed by hypoxanthine phosphoribosyltransferase: hpt; xanthine phosphoribosyltransferase: xpt.
Xanthosine 5'-phosphate => Xanthosine. Xanthosine 5'-phosphate + H2O <=> Xanthosine + Orthophosphate (R02719, EC 3.1.3.5). Catalysed by 5'/3'-nucleotidase: surE.
Xanthosine <=> Xanthine. Xanthosine + Orthophosphate <=> Xanthine + alpha-D-Ribose 1-phosphate (R02297, EC 2.4.2.1). Catalysed by purine-nucleoside phosphorylase: PGTDC60_1684.
ATP => dATP. ATP + Formate <=> dATP + CO2 + H2O (R11634, EC 1.1.98.6). Catalysed by ribonucleoside-triphosphate reductase (formate): PGTDC60_1231.
GTP => dGTP. GTP + Formate <=> dGTP + CO2 + H2O (R11633, EC 1.1.98.6). Catalysed by ribonucleoside-triphosphate reductase (formate): PGTDC60_1231.
UTP => UMP. UTP + H2O <=> UMP + Diphosphate (R00662, EC 3.6.1.-). Catalysed by nucleoside triphosphate pyrophosphatase: maf.
UTP => dUTP. UTP + Formate <=> dUTP + CO2 + H2O (R11635, EC 1.1.98.6). Catalysed by ribonucleoside-triphosphate reductase (formate): PGTDC60_1231.
CTP => CMP. CTP + H2O <=> CMP + Diphosphate (R00515, EC 3.6.1.-). Catalysed by nucleoside triphosphate pyrophosphatase: maf.
CTP => dCTP. CTP + Formate <=> dCTP + CO2 + H2O (R11636, EC 1.1.98.6). Catalysed by ribonucleoside-triphosphate reductase (formate): PGTDC60_1231.
XTP => Xanthosine 5'-phosphate. XTP + H2O <=> Xanthosine 5'-phosphate + Diphosphate (R02720, EC 3.6.1.66). Catalysed by XTP/dITP diphosphohydrolase: PGTDC60_0698, PGTDC60_1046.
dITP => 2'-Deoxyinosine 5'-phosphate. dITP + H2O <=> 2'-Deoxyinosine 5'-phosphate + Diphosphate (R03531, EC 3.6.1.66). Catalysed by XTP/dITP diphosphohydrolase: PGTDC60_0698, PGTDC60_1046.
2'-Deoxyinosine 5'-phosphate => Deoxyinosine. 2'-Deoxyinosine 5'-phosphate + H2O <=> Deoxyinosine + Orthophosphate (R12958, EC 3.1.3.5). Catalysed by 5'/3'-nucleotidase: surE.
Deoxyinosine <=> Hypoxanthine. Deoxyinosine + Orthophosphate <=> Hypoxanthine + 2-Deoxy-D-ribose 1-phosphate (R02748, EC 2.4.2.1). Catalysed by purine-nucleoside phosphorylase: PGTDC60_1684.
dAMP <=> dADP. ATP + dAMP <=> ADP + dADP (R01547, EC 2.7.4.3). Catalysed by adenylate kinase: adk.
dAMP => Deoxyadenosine. dAMP + H2O <=> Deoxyadenosine + Orthophosphate (R02088, EC 3.1.3.5). Catalysed by 5'/3'-nucleotidase: surE.
Deoxyadenosine <=> Adenine. Deoxyadenosine + Orthophosphate <=> Adenine + 2-Deoxy-D-ribose 1-phosphate (R02557, EC 2.4.2.1). Catalysed by purine-nucleoside phosphorylase: PGTDC60_1684.
